Achromobacter xylosoxidans GCA_001276315.1 (cristalzucsd/Achromobacter_xylosoxidans): Valine, leucine, and isoleucine metabolism
Organism: Achromobacter xylosoxidans
16 reactions and 21 genes.
The model file names no subsystems; reactions are grouped by the subsystem or pathway that their identifiers have in BiGG, VMH, KEGG or MetaCyc, so a group may be only a fragment of its pathway.

- NAD+ + 3-Carboxy-2-hydroxy-4-methylpentanoate => H+ + NADH + 3-Carboxy-4-methyl-2-oxopentanoate in the cytoplasm. 3-isopropylmalate dehydrogenase (EC 1.1.1.85), encoded by G_KOQ53371__46__1 [KOQ53371.1] or G_KOQ54644__46__1 [KOQ54644.1].
- H+ + 3-Carboxy-4-methyl-2-oxopentanoate => 4-Methyl-2-oxopentanoate + CO2 in the cytoplasm. 2-Oxo-4-methyl-3-carboxypentanoate decarboxylation (EC 1.1.1.85), encoded by G_KOQ53371__46__1 [KOQ53371.1].
- 4-Methyl-2-oxopentanoate + L-Glutamate <=> 2-Oxoglutarate + L-Leucine in the cytoplasm. Leucine transaminase (EC 2.6.1.42, 2.6.1.6, 2.6.1.67), encoded by G_KOQ55596__46__1 [KOQ55596.1] or G_KOQ60718__46__1 [KOQ60718.1].
- 2-Oxoglutarate + L-Isoleucine <=> L-Glutamate + (S)-3-Methyl-2-oxopentanoate in the cytoplasm. Isoleucine transaminase (EC 2.6.1.42), encoded by G_KOQ55596__46__1 [KOQ55596.1] or G_KOQ60718__46__1 [KOQ60718.1].
- 2-Oxoglutarate + L-Valine <=> L-Glutamate + 3-Methyl-2-oxobutanoate in the cytoplasm. Valine transaminase (EC 2.6.1.42, 2.6.1.6), encoded by G_KOQ59122__46__1 [KOQ59122.1] or G_KOQ55596__46__1 [KOQ55596.1] or G_KOQ55596__46__1 [KOQ55596.1].
- Acetyl-CoA + 3-Methyl-2-oxobutanoate + H2O => H+ + 3-Carboxy-3-hydroxy-4-methylpentanoate + CoA in the cytoplasm. 2-isopropylmalate synthase (EC 2.3.3.13), encoded by G_KOQ57441__46__1 [KOQ57441.1] or G_KOQ57280__46__1 [KOQ57280.1].
- 2-Isopropylmaleate + H2O <=> 3-Carboxy-3-hydroxy-4-methylpentanoate in the cytoplasm. 2-isopropylmalate hydratase (EC 4.2.1.33), encoded by (G_KOQ59754__46__1 [KOQ59754.1] or G_KOQ53373__46__1 [KOQ53373.1]) and (G_KOQ53372__46__1 [KOQ53372.1] or G_KOQ59755__46__1 [KOQ59755.1]).
- 3-Methyl-2-oxobutanoate + L-Alanine <=> L-Valine + Pyruvate in the cytoplasm. Valine-pyruvate aminotransferase (EC 2.6.1.66), encoded by G_KOQ50228__46__1 [KOQ50228.1].
- H+ + 2-Oxobutanoate + Pyruvate => (S)-2-Aceto-2-hydroxybutanoate + CO2 in the cytoplasm. 2-aceto-2-hydroxybutanoate synthase (EC 2.2.1.6), encoded by (G_KOQ60547__46__1 [KOQ60547.1] or G_KOQ60547__46__1 [KOQ60547.1]) and G_KOQ60546__46__1 [KOQ60546.1].
- H+ + (S)-2-Aceto-2-hydroxybutanoate + NADPH <=> NADP+ + (R)-2,3-Dihydroxy-3-methylpentanoate in the cytoplasm. Ketol-acid reductoisomerase (2-Acetolactate) (EC 1.1.1.86), encoded by G_KOQ60545__46__1 [KOQ60545.1].
- (R)-2,3-Dihydroxy-3-methylpentanoate => H2O + (S)-3-Methyl-2-oxopentanoate in the cytoplasm. Dihydroxy-acid dehydratase (2,3-dihydroxy-3-methylpentanoate) (EC 4.2.1.9), encoded by G_KOQ54899__46__1 [KOQ54899.1] or G_KOQ58286__46__1 [KOQ58286.1] or G_KOQ57279__46__1 [KOQ57279.1].
- H+ + 2 Pyruvate => (S)-2-Acetolactate + CO2 in the cytoplasm. Acetolactate synthase (EC 2.2.1.6), encoded by (G_KOQ60547__46__1 [KOQ60547.1] or G_KOQ60547__46__1 [KOQ60547.1]) and G_KOQ60546__46__1 [KOQ60546.1].
- (R)-2,3-Dihydroxy-3-methylbutanoate + NADP+ <=> H+ + (S)-2-Acetolactate + NADPH in the cytoplasm. Ketol-acid reductoisomerase (2,3-dihydroxy-3-methylbutanoate) (EC 1.1.1.86, 1.1.1.383), encoded by G_KOQ60545__46__1 [KOQ60545.1].
- (R)-2,3-Dihydroxy-3-methylbutanoate => 3-Methyl-2-oxobutanoate + H2O in the cytoplasm. Dihydroxy-acid dehydratase (2,3-dihydroxy-3-methylbutanoate) (EC 4.2.1.9), encoded by G_KOQ54899__46__1 [KOQ54899.1] or G_KOQ58286__46__1 [KOQ58286.1] or G_KOQ57279__46__1 [KOQ57279.1].
- 3-Carboxy-2-hydroxy-4-methylpentanoate <=> 2-Isopropylmaleate + H2O in the cytoplasm. 3-isopropylmalate dehydratase (EC 4.2.1.33), encoded by (G_KOQ53373__46__1 [KOQ53373.1] or G_KOQ59754__46__1 [KOQ59754.1]) and (G_KOQ53372__46__1 [KOQ53372.1] or G_KOQ59755__46__1 [KOQ59755.1]).
- L-Threonine => Ammonium + 2-Oxobutanoate in the cytoplasm. L-threonine deaminase (EC 4.3.1.19), encoded by G_KOQ51679__46__1 [KOQ51679.1] or G_KOQ48279__46__1 [KOQ48279.1] or G_KOQ59834__46__1 [KOQ59834.1].

Genes: G_KOQ55596__46__1, G_KOQ60718__46__1, G_KOQ59122__46__1, G_KOQ59754__46__1, G_KOQ53373__46__1, G_KOQ53372__46__1, G_KOQ59755__46__1, G_KOQ60547__46__1, G_KOQ60546__46__1, G_KOQ54899__46__1, G_KOQ58286__46__1, G_KOQ57279__46__1, G_KOQ53371__46__1, G_KOQ54644__46__1, G_KOQ60545__46__1, G_KOQ57441__46__1, G_KOQ57280__46__1, G_KOQ51679__46__1, G_KOQ48279__46__1, G_KOQ59834__46__1, G_KOQ50228__46__1